A KEGG organism pathway
Organism: Halomonas alkalicola (Prokaryotes > Bacteria > other Gammaproteobacteria > Halomonas)
Derived from the reference map by orthology, which does not show that the pathway is active here.
Only part of this genome's gene assignments is listed here. (part 1 of 2)

Reaction sequence 1 (genes listed for only part of it)
1. L-Glutamate => L-Glutamyl-tRNA(Glu). tRNA(Glu) + L-Glutamate + ATP <=> L-Glutamyl-tRNA(Glu) + Diphosphate + AMP (R05578, EC 6.1.1.17). Catalysed by glutamyl-tRNA synthetase: gltX (B6N23_05110).
2. L-Glutamyl-tRNA(Glu) => (S)-4-Amino-5-oxopentanoate. L-Glutamyl-tRNA(Glu) + NADPH + H+ <=> (S)-4-Amino-5-oxopentanoate + tRNA(Glu) + NADP+ (R04109, EC 1.2.1.70). Catalysed by glutamyl-tRNA reductase: hemA (B6N23_04720).
3. (S)-4-Amino-5-oxopentanoate => 5-Aminolevulinate. 5-Aminolevulinate <=> (S)-4-Amino-5-oxopentanoate (R02272, EC 5.4.3.8). Catalysed by glutamate-1-semialdehyde 2,1-aminomutase: hemL (B6N23_09900).
4. 5-Aminolevulinate => Porphobilinogen. 2 5-Aminolevulinate <=> Porphobilinogen + 2 H2O (R00036, EC 4.2.1.24). Catalysed by porphobilinogen synthase: hemB (B6N23_12340).
5. Porphobilinogen => Hydroxymethylbilane. 4 Porphobilinogen + H2O <=> Hydroxymethylbilane + 4 Ammonia (R00084, EC 2.5.1.61). Catalysed by hydroxymethylbilane synthase: hemC (B6N23_09310).
6. Hydroxymethylbilane => Uroporphyrinogen III. Hydroxymethylbilane <=> Uroporphyrinogen III + H2O (R03165, EC 4.2.1.75). Catalysed by uroporphyrinogen-III synthase: B6N23_09305.
7. Uroporphyrinogen III => Coproporphyrinogen III. Uroporphyrinogen III <=> Coproporphyrinogen III + 4 CO2 (R03197, EC 4.1.1.37). Catalysed by uroporphyrinogen decarboxylase: hemE (B6N23_09575).
8. Coproporphyrinogen III => Protoporphyrinogen IX. Coproporphyrinogen III + Oxygen <=> Protoporphyrinogen IX + 2 CO2 + 2 H2O (R03220, EC 1.3.3.3). Catalysed by coproporphyrinogen III oxidase: hemF (B6N23_07380). Alternatively: Coproporphyrinogen III + 2 S-Adenosyl-L-methionine <=> Protoporphyrinogen IX + 2 CO2 + 2 L-Methionine + 2 5'-Deoxyadenosine (R06895, EC 1.3.98.3). Catalysed by oxygen-independent coproporphyrinogen III oxidase: hemN (B6N23_06855), hemN (B6N23_10430).
9. Protoporphyrinogen IX => Protoporphyrin. Reaction R03222 or R09489 or R12605.
10. Protoporphyrin => Heme. Protoporphyrin + Fe2+ <=> Heme + 2 H+ (R00310, EC 4.98.1.1). Catalysed by protoporphyrin/coproporphyrin ferrochelatase: hemH (B6N23_06675).

Reaction sequence 2 (genes listed for only part of it)
1. GTP => 2,5-Diamino-6-(5-phospho-D-ribosylamino)pyrimidin-4(3H)-one. GTP + 4 H2O <=> Formate + 2,5-Diamino-6-(5-phospho-D-ribosylamino)pyrimidin-4(3H)-one + 2 Orthophosphate (R00425, EC 3.5.4.25). Catalysed by GTP cyclohydrolase II: ribA (B6N23_09580); 3,4-dihydroxy 2-butanone 4-phosphate synthase / GTP cyclohydrolase II: ribBA (B6N23_14255).
2. 2,5-Diamino-6-(5-phospho-D-ribosylamino)pyrimidin-4(3H)-one => 5-Amino-6-(5'-phosphoribosylamino)uracil. 2,5-Diamino-6-(5-phospho-D-ribosylamino)pyrimidin-4(3H)-one + H2O <=> 5-Amino-6-(5'-phosphoribosylamino)uracil + Ammonia (R03459, EC 3.5.4.26). Catalysed by diaminohydroxyphosphoribosylaminopyrimidine deaminase / 5-amino-6-(5-phosphoribosylamino)uracil reductase: ribD (B6N23_14250).
3. 5-Amino-6-(5'-phosphoribosylamino)uracil => 5-Amino-6-(5'-phospho-D-ribitylamino)uracil. 5-Amino-6-(5'-phospho-D-ribitylamino)uracil + NADP+ <=> 5-Amino-6-(5'-phosphoribosylamino)uracil + NADPH + H+ (R03458, EC 1.1.1.193). Catalysed by diaminohydroxyphosphoribosylaminopyrimidine deaminase / 5-amino-6-(5-phosphoribosylamino)uracil reductase: ribD.
4. 5-Amino-6-(5'-phospho-D-ribitylamino)uracil => 5-Amino-6-(1-D-ribitylamino)uracil. 5-Amino-6-(5'-phospho-D-ribitylamino)uracil + H2O <=> 5-Amino-6-(1-D-ribitylamino)uracil + Orthophosphate (R07280, EC 3.1.3.104). Catalysed by FMN hydrolase / 5-amino-6-(5-phospho-D-ribitylamino)uracil phosphatase: B6N23_09345.
5. New starting compound: D-Ribulose 5-phosphate => L-3,4-Dihydroxybutan-2-one 4-phosphate. D-Ribulose 5-phosphate <=> L-3,4-Dihydroxybutan-2-one 4-phosphate + Formate (R07281, EC 4.1.99.12). Catalysed by 3,4-dihydroxy 2-butanone 4-phosphate synthase / GTP cyclohydrolase II: ribBA.
6. 5-Amino-6-(1-D-ribitylamino)uracil + L-3,4-Dihydroxybutan-2-one 4-phosphate => 6,7-Dimethyl-8-(D-ribityl)lumazine. 5-Amino-6-(1-D-ribitylamino)uracil + L-3,4-Dihydroxybutan-2-one 4-phosphate <=> 6,7-Dimethyl-8-(D-ribityl)lumazine + 2 H2O + Orthophosphate (R04457, EC 2.5.1.78). Catalysed by 6,7-dimethyl-8-ribityllumazine synthase: ribE (B6N23_14260).
7. 6,7-Dimethyl-8-(D-ribityl)lumazine => Riboflavin. Reaction R00066.
8. Riboflavin => FMN. ATP + Riboflavin <=> ADP + FMN (R00549, EC 2.7.1.26). Catalysed by riboflavin kinase / FMN adenylyltransferase: ribF (B6N23_11870).
9. FMN => FAD. ATP + FMN <=> Diphosphate + FAD (R00161, EC 2.7.7.2). Catalysed by riboflavin kinase / FMN adenylyltransferase: ribF.

Reaction sequence 3
1. L-Glutamyl-tRNA(Glu) => (S)-4-Amino-5-oxopentanoate. Reaction R04109 (hemA), as in step 2 of reaction sequence 1.
2. (S)-4-Amino-5-oxopentanoate => 5-Aminolevulinate. Reaction R02272 (hemL), as in step 3 of reaction sequence 1.
3. 5-Aminolevulinate => Porphobilinogen. Reaction R00036 (hemB), as in step 4 of reaction sequence 1.
4. Porphobilinogen => Hydroxymethylbilane. Reaction R00084 (hemC), as in step 5 of reaction sequence 1.
5. Hydroxymethylbilane => Uroporphyrinogen III. Reaction R03165 (B6N23_09305), as in step 6 of reaction sequence 1.
6. Uroporphyrinogen III => Precorrin 2. 2 S-Adenosyl-L-methionine + Uroporphyrinogen III <=> 2 S-Adenosyl-L-homocysteine + Precorrin 2 (R03194, EC 2.1.1.107). Catalysed by uroporphyrin-III C-methyltransferase / precorrin-2 dehydrogenase / sirohydrochlorin ferrochelatase: cobA (B6N23_04235), cobA (B6N23_10510).
7. Precorrin 2 => Sirohydrochlorin. Precorrin 2 + NAD+ <=> Sirohydrochlorin + NADH + H+ (R03947, EC 1.3.1.76). Catalysed by uroporphyrin-III C-methyltransferase / precorrin-2 dehydrogenase / sirohydrochlorin ferrochelatase: cobA.
8. Sirohydrochlorin => Siroheme. Siroheme + 2 H+ <=> Fe2+ + Sirohydrochlorin (R02864, EC 4.99.1.4). Catalysed by uroporphyrin-III C-methyltransferase / precorrin-2 dehydrogenase / sirohydrochlorin ferrochelatase: cobA.

Reaction sequence 4 (genes listed for only part of it)
1. Cob(II)yrinate a,c diamide => Adenosyl cobyrinate a,c diamide. 2 ATP + 2 Cob(II)yrinate a,c diamide + [Reduced NADPH---hemoprotein reductase] <=> 2 Triphosphate + 2 Adenosyl cobyrinate a,c diamide + [Oxidized NADPH---hemoprotein reductase] (R12184, EC 2.5.1.17). Catalysed by cob(I)alamin adenosyltransferase: cobO (B6N23_14820), cobO (B6N23_15725).
2. Adenosyl cobyrinate a,c diamide => Adenosyl cobyrinate hexaamide. Reaction R05225.
3. Adenosyl cobyrinate hexaamide => Adenosyl cobinamide. ATP + Adenosyl cobyrinate hexaamide + (R)-1-Aminopropan-2-ol <=> ADP + Orthophosphate + Adenosyl cobinamide (R07302, EC 6.3.1.10). Catalysed by adenosylcobinamide-phosphate synthase: cbiB (B6N23_15595).
4. Adenosyl cobinamide => Adenosyl cobinamide phosphate. Adenosyl cobinamide + ATP <=> Adenosyl cobinamide phosphate + ADP (R05221, EC 2.7.1.156). Catalysed by adenosylcobinamide kinase / adenosylcobinamide-phosphate guanylyltransferase: B6N23_15605. Alternatively: Adenosyl cobinamide + GTP <=> Adenosyl cobinamide phosphate + GDP (R06558, EC 2.7.1.156). Catalysed by adenosylcobinamide kinase / adenosylcobinamide-phosphate guanylyltransferase: B6N23_15605.
  Alternative to steps 3-4: Adenosyl cobyrinate hexaamide => Adenosyl cobinamide phosphate. Adenosyl cobyrinate hexaamide + D-1-Aminopropan-2-ol O-phosphate + ATP <=> Adenosyl cobinamide phosphate + ADP + Orthophosphate (R06529, EC 6.3.1.10). Catalysed by adenosylcobinamide-phosphate synthase: cbiB.
5. Adenosyl cobinamide phosphate => Adenosine-GDP-cobinamide. Adenosyl cobinamide phosphate + GTP <=> Adenosine-GDP-cobinamide + Diphosphate (R05222, EC 2.7.7.62). Catalysed by adenosylcobinamide kinase / adenosylcobinamide-phosphate guanylyltransferase: B6N23_15605.
6. New starting compound: Dimethylbenzimidazole => N1-(5-Phospho-alpha-D-ribosyl)-5,6-dimethylbenzimidazole. Nicotinate D-ribonucleotide + Dimethylbenzimidazole <=> Nicotinate + N1-(5-Phospho-alpha-D-ribosyl)-5,6-dimethylbenzimidazole + H+ (R04148, EC 2.4.2.21). Catalysed by nicotinate-nucleotide--dimethylbenzimidazole phosphoribosyltransferase: cobT (B6N23_15590).
7. N1-(5-Phospho-alpha-D-ribosyl)-5,6-dimethylbenzimidazole => alpha-Ribazole. Reaction R04594.
8. Adenosine-GDP-cobinamide + alpha-Ribazole => Cobamide coenzyme. Reaction R05223.

Reaction sequence 5
1. Pimeloyl-[acyl-carrier protein] => 8-Amino-7-oxononanoate. Pimeloyl-[acyl-carrier protein] + L-Alanine <=> 8-Amino-7-oxononanoate + Acyl-carrier protein + CO2 (R10124, EC 2.3.1.47). Catalysed by 8-amino-7-oxononanoate synthase: bioF (B6N23_16305).
2. New starting compound: Pimeloyl-CoA => 8-Amino-7-oxononanoate. Pimeloyl-CoA + L-Alanine <=> 8-Amino-7-oxononanoate + CoA + CO2 (R03210, EC 2.3.1.47). Catalysed by 8-amino-7-oxononanoate synthase: bioF.
3. 8-Amino-7-oxononanoate => 7,8-Diaminononanoate. S-Adenosyl-L-methionine + 8-Amino-7-oxononanoate <=> S-Adenosyl-4-methylthio-2-oxobutanoate + 7,8-Diaminononanoate (R03231, EC 2.6.1.62). Catalysed by adenosylmethionine---8-amino-7-oxononanoate aminotransferase: bioA (B6N23_16280).
4. 7,8-Diaminononanoate => Dethiobiotin. ATP + 7,8-Diaminononanoate + CO2 <=> ADP + Orthophosphate + Dethiobiotin (R03182, EC 6.3.3.3). Catalysed by dethiobiotin synthetase: bioD (B6N23_16290).
5. Dethiobiotin => Biotin. Dethiobiotin + Sulfur donor + 2 S-Adenosyl-L-methionine + 2 e- + 2 H+ <=> Biotin + 2 L-Methionine + 2 5'-Deoxyadenosine (R01078, EC 2.8.1.6). Catalysed by biotin synthase: bioB (B6N23_16310).

Reaction sequence 6
1. Tetrahydrofolate => 5,10-Methylenetetrahydrofolate. 5,10-Methylenetetrahydrofolate + Glycine + H2O <=> Tetrahydrofolate + L-Serine (R00945, EC 2.1.2.1). Catalysed by glycine hydroxymethyltransferase: glyA (B6N23_10850), glyA (B6N23_14170).
2. 5,10-Methylenetetrahydrofolate <=> 5,10-Methenyltetrahydrofolate. 5,10-Methylenetetrahydrofolate + NADP+ <=> 5,10-Methenyltetrahydrofolate + NADPH (R01220, EC 1.5.1.5). Catalysed by methylenetetrahydrofolate dehydrogenase (NADP+) / methenyltetrahydrofolate cyclohydrolase: folD (B6N23_02435).
3. 5,10-Methenyltetrahydrofolate <=> 10-Formyltetrahydrofolate. 5,10-Methenyltetrahydrofolate + H2O <=> 10-Formyltetrahydrofolate + H+ (R01655, EC 3.5.4.9). Catalysed by methylenetetrahydrofolate dehydrogenase (NADP+) / methenyltetrahydrofolate cyclohydrolase: folD.
4. 10-Formyltetrahydrofolate => Tetrahydrofolate. Tetrahydrofolate + Formate + ATP <=> ADP + Orthophosphate + 10-Formyltetrahydrofolate (R00943, EC 6.3.4.3). Catalysed by formate--tetrahydrofolate ligase: B6N23_12955.

Reaction sequence 7 (genes listed for only part of it)
1. Pantothenate => D-4'-Phosphopantothenate. Reaction R03018.
2. D-4'-Phosphopantothenate => (R)-4'-Phosphopantothenoyl-L-cysteine. CTP + D-4'-Phosphopantothenate + L-Cysteine <=> CMP + Diphosphate + (R)-4'-Phosphopantothenoyl-L-cysteine (R04231, EC 6.3.2.5). Catalysed by phosphopantothenoylcysteine decarboxylase / phosphopantothenate---cysteine ligase: coaBC (B6N23_12095).
3. (R)-4'-Phosphopantothenoyl-L-cysteine => Pantetheine 4'-phosphate. (R)-4'-Phosphopantothenoyl-L-cysteine <=> Pantetheine 4'-phosphate + CO2 (R03269, EC 4.1.1.36). Catalysed by phosphopantothenoylcysteine decarboxylase / phosphopantothenate---cysteine ligase: coaBC.
4. Pantetheine 4'-phosphate => Dephospho-CoA. ATP + Pantetheine 4'-phosphate <=> Diphosphate + Dephospho-CoA (R03035, EC 2.7.7.3). Catalysed by pantetheine-phosphate adenylyltransferase: coaD (B6N23_08105).
5. Dephospho-CoA => CoA. ATP + Dephospho-CoA <=> ADP + CoA (R00130, EC 2.7.1.24). Catalysed by dephospho-CoA kinase: coaE (B6N23_01940).

Reaction sequence 8
1. Octanoyl-[acp] => [Lipoyl-carrier protein E2]-N6-octanoyl-L-lysine. Octanoyl-[acp] + Lipoyl-carrier protein E2 <=> [Lipoyl-carrier protein E2]-N6-octanoyl-L-lysine + Acyl-carrier protein (R12427, EC 2.3.1.181). Catalysed by lipoyl(octanoyl) transferase: lipB (B6N23_16480).
2. [Lipoyl-carrier protein E2]-N6-octanoyl-L-lysine => Enzyme N6-(dihydrolipoyl)lysine. [Lipoyl-carrier protein E2]-N6-octanoyl-L-lysine + [Fe-S] cluster scaffold protein carrying a [4Fe-4S]2+ cluster + 2 S-Adenosyl-L-methionine + 2 Reduced [2Fe-2S] ferredoxin + 8 H+ <=> Enzyme N6-(dihydrolipoyl)lysine + [Fe-S] cluster scaffold protein + 2 Hydrogen sulfide + 4 Fe2+ + 2 L-Methionine + 2 5'-Deoxyadenosine + 2 Oxidized [2Fe-2S] ferredoxin (R12423, EC 2.8.1.8). Catalysed by lipoyl synthase: lipA (B6N23_16485).
3. From the substrate of step 1: Octanoyl-[acp] => [Glycine cleavage system H]-N6-octanoyl-L-lysine. Octanoyl-[acp] + Glycine cleavage system H <=> [Glycine cleavage system H]-N6-octanoyl-L-lysine + Acyl-carrier protein (R12428, EC 2.3.1.181). Catalysed by lipoyl(octanoyl) transferase: lipB.
4. [Glycine cleavage system H]-N6-octanoyl-L-lysine => Dihydrolipoylprotein. [Glycine cleavage system H]-N6-octanoyl-L-lysine + [Fe-S] cluster scaffold protein carrying a [4Fe-4S]2+ cluster + 2 S-Adenosyl-L-methionine + 2 Reduced [2Fe-2S] ferredoxin + 8 H+ <=> Dihydrolipoylprotein + [Fe-S] cluster scaffold protein + 2 Hydrogen sulfide + 4 Fe2+ + 2 L-Methionine + 2 5'-Deoxyadenosine + 2 Oxidized [2Fe-2S] ferredoxin (R12424, EC 2.8.1.8). Catalysed by lipoyl synthase: lipA.

Reaction sequence 9 (genes listed for only part of it)
1. IMP => N6-(1,2-Dicarboxyethyl)-AMP. Reaction R01135.
2. N6-(1,2-Dicarboxyethyl)-AMP => AMP. N6-(1,2-Dicarboxyethyl)-AMP <=> Fumarate + AMP (R01083, EC 4.3.2.2). Catalysed by adenylosuccinate lyase: purB (B6N23_04945).
3. AMP => ADP. ATP + AMP <=> 2 ADP (R00127, EC 2.7.4.3). Catalysed by adenylate kinase: adk (B6N23_06940).
4. ADP => ATP. ATP + NDP <=> ADP + Nucleoside triphosphate (R00331, EC 2.7.4.6). Catalysed by nucleoside-diphosphate kinase: ndk (B6N23_07300).

Reaction sequence 10 (genes listed for only part of it)
1. L-Valine <=> 3-Methyl-2-oxobutanoic acid. L-Valine + 2-Oxoglutarate <=> 3-Methyl-2-oxobutanoic acid + L-Glutamate (R01214, EC 2.6.1.42). Catalysed by branched-chain amino acid aminotransferase: B6N23_07610.
2. 3-Methyl-2-oxobutanoic acid => 2-Dehydropantoate. 5,10-Methylenetetrahydrofolate + 3-Methyl-2-oxobutanoic acid + H2O <=> Tetrahydrofolate + 2-Dehydropantoate (R01226, EC 2.1.2.11). Catalysed by 3-methyl-2-oxobutanoate hydroxymethyltransferase: panB (B6N23_09085).
3. 2-Dehydropantoate => (R)-Pantoate. Reaction R02472.
4. New starting compound: L-Aspartate => beta-Alanine. Reaction R00489.
5. (R)-Pantoate + beta-Alanine => Pantothenate. ATP + (R)-Pantoate + beta-Alanine <=> AMP + Diphosphate + Pantothenate (R02473, EC 6.3.2.1). Catalysed by pantoate--beta-alanine ligase: panC (B6N23_09090).

Reaction sequence 11
1. L-Glutamate => gamma-L-Glutamyl-L-cysteine. ATP + L-Glutamate + L-Cysteine <=> ADP + Orthophosphate + gamma-L-Glutamyl-L-cysteine (R00894, EC 6.3.2.2). Catalysed by glutamate---cysteine ligase: gshA (B6N23_14335).
2. gamma-L-Glutamyl-L-cysteine => Glutathione. ATP + gamma-L-Glutamyl-L-cysteine + Glycine <=> ADP + Orthophosphate + Glutathione (R00497, EC 6.3.2.3). Catalysed by glutathione synthase: gshB (B6N23_09670).

Reaction sequence 12 (genes listed for only part of it)
1. Chorismate <=> Isochorismate (R01717, EC 5.4.4.2). Catalysed by menaquinone-specific isochorismate synthase: B6N23_03665.
2. Isochorismate => 2-Succinyl-5-enolpyruvyl-6-hydroxy-3-cyclohexene-1-carboxylate. Isochorismate + 2-Oxoglutarate <=> 2-Succinyl-5-enolpyruvyl-6-hydroxy-3-cyclohexene-1-carboxylate + CO2 (R08165, EC 2.2.1.9). Catalysed by 2-succinyl-5-enolpyruvyl-6-hydroxy-3-cyclohexene-1-carboxylate synthase: menD (B6N23_03670).
3. 2-Succinyl-5-enolpyruvyl-6-hydroxy-3-cyclohexene-1-carboxylate => (1R,6R)-6-Hydroxy-2-succinylcyclohexa-2,4-diene-1-carboxylate. 2-Succinyl-5-enolpyruvyl-6-hydroxy-3-cyclohexene-1-carboxylate <=> (1R,6R)-6-Hydroxy-2-succinylcyclohexa-2,4-diene-1-carboxylate + Pyruvate (R08166, EC 4.2.99.20). Catalysed by 2-succinyl-6-hydroxy-2,4-cyclohexadiene-1-carboxylate synthase: menH (B6N23_03675).
4. (1R,6R)-6-Hydroxy-2-succinylcyclohexa-2,4-diene-1-carboxylate => 2-Succinylbenzoate. 2-Succinylbenzoate + H2O <=> (1R,6R)-6-Hydroxy-2-succinylcyclohexa-2,4-diene-1-carboxylate (R04031, EC 4.2.1.113). Catalysed by o-succinylbenzoate synthase: menC (B6N23_03710).
5. 2-Succinylbenzoate => 2-Succinylbenzoyl-CoA. ATP + 2-Succinylbenzoate + CoA <=> AMP + Diphosphate + 2-Succinylbenzoyl-CoA (R04030, EC 6.2.1.26). Catalysed by o-succinylbenzoate---CoA ligase: B6N23_03715.
6. 2-Succinylbenzoyl-CoA => 1,4-Dihydroxy-2-naphthoyl-CoA. 2-Succinylbenzoyl-CoA <=> 1,4-Dihydroxy-2-naphthoyl-CoA + H2O (R07263, EC 4.1.3.36). Catalysed by naphthoate synthase: menB (B6N23_03705).
7. 1,4-Dihydroxy-2-naphthoyl-CoA => 1,4-Dihydroxy-2-naphthoate. Reaction R07262.
8. 1,4-Dihydroxy-2-naphthoate + all-trans-Polyprenyl diphosphate => Demethylmenaquinol. all-trans-Polyprenyl diphosphate + 1,4-Dihydroxy-2-naphthoate <=> Demethylmenaquinol + Diphosphate + CO2 (R10757, EC 2.5.1.74). Catalysed by 1,4-dihydroxy-2-naphthoate polyprenyltransferase: menA (B6N23_07150).
9. Demethylmenaquinol => Menaquinol. Demethylmenaquinol + S-Adenosyl-L-methionine <=> Menaquinol + S-Adenosyl-L-homocysteine (R09736, EC 2.1.1.163). Catalysed by demethylmenaquinone methyltransferase / 2-methoxy-6-polyprenyl-1,4-benzoquinol methylase: ubiE (B6N23_12380).

Reaction sequence 13 (genes listed for only part of it)
1. Chorismate <=> 4-Hydroxybenzoate. 4-Hydroxybenzoate + Pyruvate <=> Chorismate (R01302, EC 4.1.3.40). Catalysed by chorismate lyase: B6N23_10120.
2. 4-Hydroxybenzoate + all-trans-Polyprenyl diphosphate => 4-Hydroxy-3-polyprenylbenzoate. all-trans-Polyprenyl diphosphate + 4-Hydroxybenzoate <=> 4-Hydroxy-3-polyprenylbenzoate + Diphosphate (R05000, EC 2.5.1.39). Catalysed by 4-hydroxybenzoate polyprenyltransferase: ubiA (B6N23_10110).
3. 4-Hydroxy-3-polyprenylbenzoate => 2-Polyprenylphenol. 2-Polyprenylphenol + CO2 <=> 4-Hydroxy-3-polyprenylbenzoate (R04985, EC 4.1.1.98). Catalysed by 4-hydroxy-3-polyprenylbenzoate decarboxylase: ubiD (B6N23_12300); flavin prenyltransferase: B6N23_16410.
4. 2-Polyprenylphenol => 2-Polyprenyl-6-hydroxyphenol. 2-Polyprenylphenol + NADPH + H+ + Oxygen <=> 2-Polyprenyl-6-hydroxyphenol + NADP+ + H2O (R08768, EC 1.14.13.240). Catalysed by 2-polyprenylphenol 6-hydroxylase: B6N23_09710.
5. 2-Polyprenyl-6-hydroxyphenol => 2-Polyprenyl-6-methoxyphenol. 2-Polyprenyl-6-hydroxyphenol + S-Adenosyl-L-methionine <=> 2-Polyprenyl-6-methoxyphenol + S-Adenosyl-L-homocysteine (R08769, EC 2.1.1.222). Catalysed by 2-polyprenyl-6-hydroxyphenyl methylase / 3-demethylubiquinone-9 3-methyltransferase: ubiG (B6N23_00825).
6. 2-Polyprenyl-6-methoxyphenol => 2-Methoxy-6-all-trans-polyprenyl-1,4-benzoquinol. Reaction R12658.

The pathway described above: Biosynthesis of cofactors - Halomonas alkalicola
KEGG pathway halw01240
Class: Pathway map
